Pyruvate metabolism in Escherichia coli 95 0083
Subsystem of AGORA2 Escherichia coli 95 0083, a genome-scale metabolic model of Escherichia coli 95 0083, version 2.01. It holds 33 reactions and 67 genes.

reaction | equation | compartment | EC | gene rule | PMID
2HAGH: S-(2-Hydroxyacyl)glutathione hydrolase | Water + S-(2-Hydroxyacyl)glutathione <=> 2-Hydroxy carboxylate + Reduced glutathione | cytosol | - | WP_000286494.1 | -
LGTHL: Lactoylglutathione Lyase | Reduced glutathione + methylglyoxal => (R)-S-lactoylglutathionate(1-) | cytosol | 4.4.1.5 | EC950083_RS14250 or WP_001237796.1 | -
GLYOX: Hydroxyacylglutathione Hydrolase | Water + (R)-S-lactoylglutathionate(1-) => Reduced glutathione + proton + D-lactate | cytosol | 3.1.2.6 | (EC950083_RS22245 or WP_001052715.1) or WP_000286494.1 | -
D_LACD: D-Lactate dehydrogenase irreversible | 2 Ferricytochrome c + D-lactate => 2 Ferrocytochrome C + 2 proton + Pyruvate | cytosol | 1.1.2.4, 1.1.2.5 | WP_000097342.1 or EC950083_RS15350 or EC950083_RS11625 | -
ACHBS: 2-aceto-2-hydroxybutanoate synthase | 2-Oxobutanoate + proton + Pyruvate => (S)-2-Aceto-2-hydroxybutanoate + Carbon dioxide | cytosol | 2.2.1.6 | WP_000168421.1 or WP_000751612.1 | -
HOHPL: 4-hydroxy-2-oxohexanoate pyruvate-lyase (propanal-forming) | Propanal + Pyruvate <=> 4-Hydroxy-2-oxohexanoate | cytosol | - | EC950083_RS21485 or WP_001013510.1 | -
LDH_D: D-Lactate Dehydrogenase | D-lactate + Nicotinamide adenine dinucleotide <=> proton + Nicotinamide adenine dinucleotide - reduced + Pyruvate | cytosol | 1.1.1.28 | (WP_000097342.1 or EC950083_RS15350 or EC950083_RS11625) or (EC950083_RS15350 or WP_000097342.1 or EC950083_RS11625) | -
PFL: pyruvate formate lyase | Coenzyme A + Pyruvate => Acetyl-CoA + Formate | cytosol | 2.3.1.54 | (EC950083_RS06675 or EC950083_RS02620) or (EC950083_RS18715 or EC950083_RS02615 or EC950083_RS19110) | -
ACALD: acetaldehyde dehydrogenase (acetylating) | Acetaldehyde + Coenzyme A + Nicotinamide adenine dinucleotide <=> Acetyl-CoA + proton + Nicotinamide adenine dinucleotide - reduced | cytosol | 1.2.1.10 | EC950083_RS09945 or EC950083_RS16105 or WP_000044300.1 | -
ACCOACL: Acetyl-CoA:carbon-dioxide ligase (ADP-forming) | Acetyl-CoA + Carboxybiotin-carboxyl-carrier protein => Holocarboxylase (biotin covalent bound to Lys residue of apoC) + Malonyl-CoA | cytosol | 6.4.1.2 | EC950083_RS10515 and EC950083_RS22330 | -
POR4: Pyruvate-flavodoxin oxidoreductase (EC 1.2.7.-) | Acetyl-CoA + Carbon dioxide + Reduced ferredoxin <=> Coenzyme A + Oxidized ferredoxin + proton + Pyruvate | cytosol | 1.2.7.1 | EC950083_RS15360 | -
PTAr: phosphotransacetylase | Acetyl-CoA + hydrogenphosphate <=> Acetyl phosphate + Coenzyme A | cytosol | 2.3.1.8 | WP_000582946.1 or WP_000086716.1 or EC950083_RS10775 | -
ACKr: acetate kinase | Acetate + ATP <=> Acetyl phosphate + ADP | cytosol | 2.7.2.1 | (EC950083_RS06670 or WP_000095707.1 or EC950083_RS10780) or (WP_001301837.1 or EC950083_RS06670) | -
ACYP_2: acylphosphatase (2) | Acetyl phosphate + Water => Acetate + proton + hydrogenphosphate | cytosol | 3.6.1.7 | EC950083_RS18395 | -
PPIACPT: Pyrophosphate:acetate phosphotransferase | Acetate + Diphosphate => Acetyl phosphate + hydrogenphosphate | cytosol | - | EC950083_RS00695 or WP_000038002.1 or EC950083_RS20640 or WP_000855395.1 or WP_024176816.1 | -
FHL: Formate-hydrogen lyase | Formate + proton => Carbon dioxide + Hydrogen | cytosol | 1.2.1.2, 1.12.1.2 | - | -
LDH_D2: D-lactate dehydrogenase | D-lactate + Ubiquinone-8 => Pyruvate + Ubiquinol-8 | cytosol | 1.1.2.4 | EC950083_RS11625 or EC950083_RS15350 or WP_000097342.1 | -
AACGLYDH: aldehyde dehydrogenase (aminoacetaldehyde, nad[c]) | Aminoacetaldehyde + Water + Nicotinamide adenine dinucleotide <=> Glycine + 2 proton + Nicotinamide adenine dinucleotide - reduced | cytosol | 1.2.1.3 | WP_001301920.1 or WP_000153502.1 or WP_000115947.1 or WP_001075665.1 or WP_000048659.1 | -
ACTNR: (R)-Acetoin racemase | (R)-Acetoin <=> (S)-Acetoin | cytosol | - | WP_000816280.1 or EC950083_RS05650 | -
AKGS: 2-Oxogluterate synthase | Carbon dioxide + Nicotinamide adenine dinucleotide - reduced + Succinyl-CoA => 2-Oxoglutarate + Coenzyme A + Nicotinamide adenine dinucleotide | cytosol | 1.2.4.2, 1.8.1.4, 2.3.1.61 | EC950083_RS19810 or EC950083_RS19805 | -
ALCD19: alcohol dehydrogenase (glycerol) | D-Glyceraldehyde + proton + Nicotinamide adenine dinucleotide - reduced <=> Glycerol + Nicotinamide adenine dinucleotide | cytosol | 1.1.1.1 | (EC950083_RS21630 or EC950083_RS04555 or EC950083_RS14975 or EC950083_RS00690 or EC950083_RS16105 or EC950083_RS10670) or WP_001186359.1 | -
ALCD22_L: Alcohol Dehydrogenase (L-Lactaldehyde) | (S)-lactaldehyde + Nicotinamide adenine dinucleotide => proton + methylglyoxal + Nicotinamide adenine dinucleotide - reduced | cytosol | 1.1.1.21, 1.1.1.6 | WP_001186359.1 | -
LCADi: Lactaldehyde Dehydrogenase | Water + (S)-lactaldehyde + Nicotinamide adenine dinucleotide => 2 proton + L-lactate + Nicotinamide adenine dinucleotide - reduced | cytosol | 1.2.1.22 | EC950083_RS04565 or EC950083_RS15260 | -
LACL: S lactate acetaldehyde lyase formate forming | L-lactate => Acetaldehyde + Formate | cytosol | - | EC950083_RS23315 | -
L_LACD: L-Lactate dehydrogenase, irreversible | 2 Ferricytochrome c + L-lactate => 2 Ferrocytochrome C + 2 proton + Pyruvate | cytosol | - | EC950083_RS04505 | -
L_LACD2: L-Lactate dehydrogenase (ubiquinone) | L-lactate + Ubiquinone-8 => Pyruvate + Ubiquinol-8 | cytosol | 1.1.2.3 | EC950083_RS04505 | -
L_LACD3: L-Lactate dehydrogenase (menaquinone) | L-lactate + Menaquinone 8 => Menaquinol 8 + Pyruvate | cytosol | 1.1.2.3 | EC950083_RS04505 | -
LCAR2: Lactaldehyde reductase (glycolaldehyde) | glycolaldehyde + proton + Nicotinamide adenine dinucleotide - reduced <=> 1,2-Ethanediol + Nicotinamide adenine dinucleotide | cytosol | - | EC950083_RS08295 or WP_000013588.1 | -
ME2: Malic Enzyme (NADP) | L-malate + Nicotinamide adenine dinucleotide phosphate => Carbon dioxide + Nicotinamide adenine dinucleotide phosphate - reduced + Pyruvate | cytosol | 1.1.1.40 | EC950083_RS09905 | -
DHAPT: Dihydroxyacetone phosphotransferase | glycerone + Phosphoenolpyruvate => Dihydroxyacetone phosphate + Pyruvate | cytosol | 2.7.1.121 | EC950083_RS16300 or EC950083_RS16300 or EC950083_RS16300 or EC950083_RS16295 or EC950083_RS16300 or EC950083_RS16290 | -
MGSA: Methylglyoxal Synthase | Dihydroxyacetone phosphate => methylglyoxal + hydrogenphosphate | cytosol | 4.2.3.3 | WP_000424181.1 or EC950083_RS18425 | -
PPC: phosphoenolpyruvate carboxylase | Carbon dioxide + Water + Phosphoenolpyruvate => proton + Oxaloacetate + hydrogenphosphate | cytosol | 4.1.1.31 | WP_001005582.1 or EC950083_RS02595 | -
PPIOAACL: Pyrophosphate:oxaloacetate carboxy-lyase (transphosphorylating) | Oxaloacetate + Diphosphate => Carbon dioxide + Phosphoenolpyruvate + hydrogenphosphate | cytosol | - | EC950083_RS07660 or WP_000122080.1 | -